Capsella_rubella_SEED_model (dengxiao01/model_contorl): Cysteine and methionine metabolism
Organism: Capsella rubella
25 reactions and 44 genes.
The model file names no subsystems; reactions are grouped by the subsystem or pathway that their identifiers have in BiGG, VMH, KEGG or MetaCyc, so a group may be only a fragment of its pathway.

1. ATP L methionine S adenosyltransferase n0 (rxn00126_n0), EC 2.5.1.6
   H2O + ATP + L-Methionine → Phosphate + PPi + S-Adenosyl-L-methionine + H+  (nucleus_0)
   Genes: Carubv10013777m or Carubv10009376m or Carubv10001138m or Carubv10023387m

2. acetyl CoA L serine O acetyltransferase (rxn00423_c0), EC 2.3.1.30
   Acetyl-CoA + L-Serine → CoA + O-Acetyl-L-serine  (cytosol_0)
   Genes: Carubv10026817m or Carubv10015528m or Carubv10005186m or Carubv10014191m or Carubv10012460m or Carubv10011858m

3. O3 acetyl L serine hydrogen sulfide 2 amino 2 carboxyethyltransferase (rxn00649_c0), EC 2.5.1.47, 2.5.1.65
   H2S + O-Acetyl-L-serine ⇌ Acetate + L-Cysteine  (cytosol_0)
   Genes: Carubv10025099m or Carubv10005256m or Carubv10017827m or Carubv10015487m or Carubv10017296m or Carubv10001344m

4. O-Acetyl-L-homoserine succinate-lyase (adding cysteine) (rxn02302_c0), EC 2.5.1.48
   L-Cysteine + O-Acetyl-L-homoserine ⇌ Acetate + H+ + Cystathionine  (cytosol_0)
   Genes: unknown gene

5. acetyl CoA L serine O acetyltransferase d0 (rxn00423_d0), EC 2.3.1.30
   Acetyl-CoA + L-Serine → CoA + O-Acetyl-L-serine  (stroma_0)
   Genes: Carubv10026817m or Carubv10015528m or Carubv10005186m or Carubv10014191m or Carubv10012460m or Carubv10011858m

6. O3 acetyl L serine hydrogen sulfide 2 amino 2 carboxyethyltransferase d0 (rxn00649_d0), EC 2.5.1.47, 2.5.1.65
   H2S + O-Acetyl-L-serine ⇌ Acetate + L-Cysteine  (stroma_0)
   Genes: Carubv10025099m or Carubv10005256m or Carubv10017827m or Carubv10015487m or Carubv10017296m or Carubv10001344m

7. acetyl CoA L serine O acetyltransferase m0 (rxn00423_m0), EC 2.3.1.30
   Acetyl-CoA + L-Serine → CoA + O-Acetyl-L-serine  (mitochondria_0)
   Genes: Carubv10026817m or Carubv10015528m or Carubv10005186m or Carubv10014191m or Carubv10012460m or Carubv10011858m

8. O3 acetyl L serine hydrogen sulfide 2 amino 2 carboxyethyltransferase m0 (rxn00649_m0), EC 2.5.1.47, 2.5.1.65
   H2S + O-Acetyl-L-serine ⇌ Acetate + L-Cysteine  (mitochondria_0)
   Genes: Carubv10025099m or Carubv10005256m or Carubv10017827m or Carubv10015487m or Carubv10017296m or Carubv10001344m

9. 5-Methyltetrahydrofolate:L-homocysteine S-methyltransferase (rxn00693_x0), EC 2.1.1.13
   Homocysteine + 5-Methyltetrahydrofolate ⇌ L-Methionine + Tetrahydrofolate  (peroxisome_0)
   Genes: Carubv10000244m or Carubv10000282m or Carubv10013032m

10. 1 2 dihydroxy 5 methylthiopent 1 en 3 one oxygen oxidoreductase formate forming (rxn05092_c0), EC 1.13.11.54
   O2 + 1,2-dihydroxy-3-keto-5-methylthiopentene → Formate + 2 H+ + 4-methylthio 2-oxobutyrate  (cytosol_0)
   Genes: Carubv10005806m or Carubv10015678m or Carubv10027197m or Carubv10005718m

11. S-Methyl-5-thio-D-ribulose-1-phosphate hydro-lyase (rxn05104_d0), EC 4.2.1.109
   methylthioribulose-1-phosphate → H2O + 2,3-diketo5-methylthio-1-phosphopentane  (stroma_0)
   Genes: Carubv10027720m

12. 2 3 diketo 5 methylthiopentyl 1 phosphate keto enol isomerase d0 (rxn05105_d0), EC 3.1.3.77, 5.3.2.5
   2-Hydroxy-3-keto-5-methylthiopentenyl-1-phosphate → 2,3-diketo5-methylthio-1-phosphopentane  (stroma_0)
   Genes: Carubv10027720m

13. 2 hydroxy 5 methylthio 3 oxopent 1 enyl phosphate phosphohydrolase d0 (rxn05106_d0), EC 3.1.3.77, 3.1.3.87
   H2O + 2-Hydroxy-3-keto-5-methylthiopentenyl-1-phosphate ⇌ Phosphate + 1,2-dihydroxy-3-keto-5-methylthiopentene  (stroma_0)
   Genes: Carubv10027720m

14. L cystathionine L homocysteine lyase deaminating pyruvate forming d0 (rxn15166_d0), EC 4.4.1.8
   H2O + (2R)-2-azaniumyl-4-{[(2R)-2-azaniumyl-2-carboxylatoethyl]sulfanyl}butanoate → NH3 + Pyruvate + Homocysteine  (stroma_0)
   Genes: Carubv10017187m

15. 5-Methyltetrahydrofolate:L-homocysteine S-methyltransferase (rxn00693_d0), EC 2.1.1.13
   Homocysteine + 5-Methyltetrahydrofolate ⇌ L-Methionine + Tetrahydrofolate  (stroma_0)
   Genes: Carubv10000244m or Carubv10000282m or Carubv10013032m

16. ATP L methionine S adenosyltransferase (rxn00126_c0), EC 2.5.1.6
   H2O + ATP + L-Methionine → Phosphate + PPi + S-Adenosyl-L-methionine + H+  (cytosol_0)
   Genes: Carubv10013777m or Carubv10009376m or Carubv10001138m or Carubv10023387m

17. S adenosyl L methionine methylthioadenosine lyase 1 aminocyclopropane 1 carboxylate forming (rxn00128_c0), EC 4.4.1.14
   S-Adenosyl-L-methionine ⇌ H+ + 5-Methylthioadenosine + 1-Aminocyclopropane-1-carboxylate  (cytosol_0)
   Genes: Carubv10018840m or Carubv10023122m or Carubv10000800m or Carubv10026345m or Carubv10004734m or Carubv10006315m or Carubv10019310m or Carubv10009396m or Carubv10000914m

18. Methylthioadenosine methylthioribohydrolase (rxn01021_c0), EC 3.2.2.16, 3.2.2.9
   H2O + 5-Methylthioadenosine ⇌ Adenine + 5-Methylthio-D-ribose  (cytosol_0)
   Genes: Carubv10006197m or Carubv10005503m

19. ATP:S5-methyl-5-thio-D-ribose 1-phosphotransferase (rxn02894_c0), EC 2.7.1.100
   ATP + 5-Methylthio-D-ribose → ADP + H+ + methylthioribose-1-phosphate  (cytosol_0)
   Genes: Carubv10009271m

20. 5-Methylthio-5-deoxy-D-ribose-1-phosphate ketol-isomerase (rxn03057_c0), EC 5.3.1.23
   methylthioribose-1-phosphate ⇌ methylthioribulose-1-phosphate  (cytosol_0)
   Genes: Carubv10026616m

21. S-Methyl-5-thio-D-ribulose-1-phosphate hydro-lyase (rxn05104_c0), EC 4.2.1.109
   methylthioribulose-1-phosphate → H2O + 2,3-diketo5-methylthio-1-phosphopentane  (cytosol_0)
   Genes: Carubv10027720m

22. S-Adenosyl-L-methionine:L-homocysteine S-methyltransferase (rxn00452_c0), EC 2.1.1.10
   S-Adenosyl-L-methionine + Homocysteine → S-Adenosyl-homocysteine + L-Methionine + H+  (cytosol_0)
   Genes: Carubv10018487m or Carubv10017635m or Carubv10016172m

23. S-Adenosyl-L-homocysteine hydrolase (rxn00141_c0), EC 3.3.1.1
   H2O + S-Adenosyl-homocysteine ⇌ Homocysteine + Adenosine  (cytosol_0)
   Genes: Carubv10004693m or Carubv10013488m

24. 5-Methyltetrahydrofolate:L-homocysteine S-methyltransferase (rxn00693_c0), EC 2.1.1.13
   Homocysteine + 5-Methyltetrahydrofolate ⇌ L-Methionine + Tetrahydrofolate  (cytosol_0)
   Genes: Carubv10000244m or Carubv10000282m or Carubv10013032m

25. L methionine methanethiol lyase deaminating2 oxobutanoate forming (rxn00456_c0), EC 4.4.1.11
   H2O + L-Methionine → NH3 + 2-Oxobutyrate + MTTL  (cytosol_0)
   Genes: Carubv10013211m

Genes: Carubv10013777m, Carubv10009376m, Carubv10001138m, Carubv10023387m, Carubv10018840m, Carubv10023122m, Carubv10000800m, Carubv10026345m, Carubv10004734m, Carubv10006315m, Carubv10019310m, Carubv10009396m, Carubv10000914m, Carubv10004693m, Carubv10013488m, Carubv10026817m, Carubv10015528m, Carubv10005186m, Carubv10014191m, Carubv10012460m, Carubv10011858m, Carubv10018487m, Carubv10017635m, Carubv10016172m, Carubv10013211m, Carubv10025099m, Carubv10005256m, Carubv10017827m, Carubv10015487m, Carubv10017296m, Carubv10001344m, Carubv10000244m, Carubv10000282m, Carubv10013032m, Carubv10006197m, Carubv10005503m, Carubv10009271m, Carubv10026616m, Carubv10005806m, Carubv10015678m, Carubv10027197m, Carubv10005718m, Carubv10027720m, Carubv10017187m